Glycolysis/gluconeogenesis in Megasphaera elsdenii DSM 20460
Subsystem of AGORA 1.03 Megasphaera elsdenii DSM 20460, a genome-scale metabolic model of Megasphaera elsdenii DSM 20460. It holds 27 reactions and 29 genes.

reaction | equation | compartment | EC | gene rule | PMID
6PHBG: 6-phospho-beta-glucosidase | H2O + Salicin 6-phosphate → 2-(Hydroxymethyl)phenol + D-Glucose 6-phosphate | cytosol | 3.2.1.86 | g.28311.CDS.1159 | -
G6PI: alpha-D-Glucose 6-phosphate ketol-isomerase | D-Glucose 6-phosphate ⇌ beta-D-glucose 6-phosphate | cytosol | 5.1.3.15, 5.3.1.9 | g.28311.CDS.69 | -
G6PI3: beta-D-Glucose 6-phosphate ketol-isomerase | beta-D-glucose 6-phosphate ⇌ D-Fructose 6-phosphate | cytosol | 5.3.1.9 | g.28311.CDS.69 | -
PFK: Phosphofructokinase | ATP + D-Fructose 6-phosphate → ADP + D-Fructose 1,6-bisphosphate + H+ | cytosol | 2.7.1.11 | g.28311.CDS.889 | -
FBA: Fructose-Bisphosphate Aldolase | D-Fructose 1,6-bisphosphate ⇌ Dihydroxyacetone phosphate + Glyceraldehyde 3-phosphate | cytosol | 4.1.2.13 | g.28311.CDS.551 | -
TPI: Triose-Phosphate Isomerase | Dihydroxyacetone phosphate ⇌ Glyceraldehyde 3-phosphate | cytosol | 5.3.1.1 | g.28311.CDS.982 | -
GAPD: Glyceraldehyde-3-Phosphate Dehydrogenase | Glyceraldehyde 3-phosphate + NAD+ + phosphate ⇌ 3-Phospho-D-glyceroyl phosphate + H+ + NADH | cytosol | 1.2.1.12, 1.2.1.59 | g.28311.CDS.1173 | -
PGK: Phosphoglycerate Kinase | 3-Phospho-D-glycerate + ATP ⇌ 3-Phospho-D-glyceroyl phosphate + ADP | cytosol | 2.7.2.3 | g.28311.CDS.1746 | -
FBP: Fructose-Bisphosphatase | D-Fructose 1,6-bisphosphate + H2O → D-Fructose 6-phosphate + phosphate | cytosol | 3.1.3.11 | g.28311.CDS.1747 or g.28311.CDS.1725 | -
PGI: Glucose-6-Phosphate Isomerase | D-Glucose 6-phosphate ⇌ D-Fructose 6-phosphate | cytosol | 5.3.1.9 | g.28311.CDS.69 | -
PGMT: Phosphoglucomutase | D-Glucose 1-phosphate ⇌ D-Glucose 6-phosphate | cytosol | 5.4.2.2, 5.4.2.5, 5.4.2.8 | g.28311.CDS.614 | -
6PHBG2: Salicin 6 phosphate glucohydrolase | H2O + Salicin 6-phosphate → 2-(Hydroxymethyl)phenol + beta-D-glucose 6-phosphate | cytosol | - | g.28311.CDS.1159 | -
AB6PGH: Arbutin 6-phosphate glucohydrolase | Arbutin 6-phosphate + H2O → D-Glucose 6-phosphate + Hydroquinone | cytosol | 3.2.1.86 | g.28311.CDS.1159 | -
AB6PGH2: Arbutin 6-phosphate glucohydrolase | Arbutin 6-phosphate + H2O → beta-D-glucose 6-phosphate + Hydroquinone | cytosol | - | g.28311.CDS.1159 | -
ALCD2x: alcohol dehydrogenase (ethanol) | ethanol + NAD+ ⇌ acetaldehyde + H+ + NADH | cytosol | 1.1.1.1, 1.1.1.71 | g.28311.CDS.453 or g.28311.CDS.89 or g.28311.CDS.656 | -
ALDD2x: Aldehyde Dehydrogenase (Acetaldehyde, NAD) | acetaldehyde + H2O + NAD+ → acetate + 2 H+ + NADH | cytosol | 1.2.1.3, 1.2.1.5 | g.28311.CDS.388 | -
BGLA1: 6-phospho-beta-glucosidase | 6-Phospho-beta-D-glucosyl-(1,4)-D-glucose + H2O → D-Glucose 6-phosphate + D-glucose | cytosol | - | g.28311.CDS.1159 | -
HEX1: Hexokinase (D-Glucose:ATP) | ATP + D-glucose → ADP + D-Glucose 6-phosphate + H+ | cytosol | 2.7.1.1, 2.7.1.2 | - | -
ENO: Enolase | D-Glycerate 2-phosphate ⇌ H2O + Phosphoenolpyruvate | cytosol | 4.2.1.11 | g.28311.CDS.18 | -
PYK: Pyruvate Kinase | ADP + H+ + Phosphoenolpyruvate → ATP + pyruvate | cytosol | 2.7.1.40 | g.28311.CDS.1760 or g.28311.CDS.1397 | -
LDH_L: L-Lactate Dehydrogenase | (S)-lactate + NAD+ ⇌ H+ + NADH + pyruvate | cytosol | 1.1.1.27 | g.28311.CDS.1645 or g.28311.CDS.1326 or g.28311.CDS.454 or g.28311.CDS.340 | -
PPS: phosphoenolpyruvate synthase | ATP + H2O + pyruvate → AMP + 2 H+ + Phosphoenolpyruvate + phosphate | cytosol | 2.7.9.2 | g.28311.CDS.621 | -
FRUK: fructose-1-phosphate kinase | ATP + D-Fructose 1-phosphate → ADP + D-Fructose 1,6-bisphosphate + H+ | cytosol | 2.7.1.56 | unknown gene and g.28311.CDS.531 | -
GLGC: glucose-1-phosphate adenylyltransferase | ATP + D-Glucose 1-phosphate + H+ → ADP alpha-D-glucoside(2-) + Diphosphate | cytosol | 2.7.7.27 | g.28311.CDS.519 and g.28311.CDS.390 | -
PDHc: pyruvate dehydrogenase (dihydrolipoamide dehydrogenase) | dihydrolipoamide + NAD+ → H+ + lipoamide + NADH | cytosol | - | g.28311.CDS.911 | -
PFK_2: Phosphofructokinase | ATP + D-Tagatose 6-phosphate → ADP + H+ + D-Tagatose 1,6-biphosphate | cytosol | 2.7.1.11, 2.7.1.144, 2.7.1.56 | g.28311.CDS.889 or (unknown gene and g.28311.CDS.531) | -
PGM: Phosphoglycerate Mutase | D-Glycerate 2-phosphate ⇌ 3-Phospho-D-glycerate | cytosol | 5.4.2.1, 5.4.2.11, 5.4.2.12 | g.28311.CDS.934 or (g.28311.CDS.1525 or g.28311.CDS.1408) | -